Cardiolipin Biosynthesis CL(15:0/19:0/25:0/25:0) (SMP0662595)

Organism: Rattus norvegicus
Category: Metabolite Pathway / Metabolic
Propagated by homology from SMP0222079

Summary
Cardiolipin (CL) is an important component of the inner mitochondrial membrane where it constitutes about 20% of the total lipid composition. It is essential for the optimal function of numerous enzymes that are involved in mitochondrial energy metabolism (Wikipedia). Cardiolipin biosynthesis occurs mainly in the mitochondria, but there also exists an alternative synthesis route for CDP-diacylglycerol that takes place in the endoplasmic reticulum. This second route may supplement this pathway. All membrane-localized enzymes are coloured dark green in the image. First, dihydroxyacetone phosphate (or glycerone phosphate) from glycolysis is used by the cytosolic enzyme glycerol-3-phosphate dehydrogenase [NAD(+)] to synthesize sn-glycerol 3-phosphate. Second, the mitochondrial outer membrane enzyme glycerol-3-phosphate acyltransferase esterifies an acyl-group to the sn-1 position of sn-glycerol 3-phosphate to form 1-acyl-sn-glycerol 3-phosphate (lysophosphatidic acid or LPA). Third, the enzyme 1-acyl-sn-glycerol-3-phosphate acyltransferase converts LPA into phosphatidic acid (PA or 1,2-diacyl-sn-glycerol 3-phosphate) by esterifying an acyl-group to the sn-2 position of the glycerol backbone. PA is then transferred to the inner mitochondrial membrane to continue cardiolipin synthesis. Fourth, magnesium-dependent phosphatidate cytidylyltransferase catalyzes the conversion of PA into CDP-diacylglycerol. Fifth, CDP-diacylglycerol--glycerol-3-phosphate 3-phosphatidyltransferase synthesizes phosphatidylglycerophosphate (PGP). Sixth, phosphatidylglycerophosphatase and protein-tyrosine phosphatase dephosphorylates PGP to form phosphatidylglycerol (PG). Last, cardiolipin synthase catalyzes the synthesis of cardiolipin by transferring a phosphatidyl group from a second CDP-diacylglycerol to PG. It requires a divalent metal cation cofactor.

References
PMID 15057822, PMID 22673903, PMID 15489334, PMID 15632090